One subsystem of SRR9274579.asm1 (Gibbons-Lab/2021_microbiome_course_data), a genome-scale metabolic model of an organism or community that the file does not name: 27 reactions and 39 genes.
The model file names no subsystems; reactions are grouped by the subsystem or pathway that their identifiers have in BiGG, VMH, KEGG or MetaCyc, so a group may be only a fragment of its pathway.

- H2O + Salicin 6-phosphate <=> 2-(Hydroxymethyl)phenol + D-Glucose 6-phosphate in the cytosol. 6-phospho-beta-glucosidase (EC 3.2.1.86), encoded by k141_634_69.
- D-Glucose 6-phosphate + H2O => D-Glucose + Phosphate in the cytosol. Glucose-6-phosphate phosphatase (EC 3.1.3.58, 3.1.3.9), encoded by k141_1188_107 or k141_1248_110 or k141_1248_12.
- Alpha D-glucose <=> D-Glucose in the cytosol. GalMr_2, no gene assigned.
- ATP + D-Glucose => ADP + D-Glucose 6-phosphate + H+ in the cytosol. Hexokinase (D-glucose:ATP) (EC 2.7.1.1, 2.7.1.2), encoded by k141_1188_107 or k141_1188_222 or k141_1248_32 or k141_189_13 or k141_578_201.
- D-Glucose 6-phosphate <=> D-Fructose 6-phosphate in the cytosol. Glucose-6-phosphate isomerase (EC 5.3.1.9), encoded by k141_578_164.
- Beta D glucose 6 phosphate <=> D-Fructose 6-phosphate in the cytosol. Glucose 6 phosphate isomerase (EC 5.3.1.9), encoded by k141_578_164.
- Alpha-D-glucose 6 phosphate <=> D-Fructose 6-phosphate in the cytosol. Glucose-6-phosphateisomerase,glycosome, encoded by k141_578_164.
- Ethanol + NADP+ <=> Acetaldehyde + H+ + NADPH in the cytosol. Alcohol dehydrogenase (ethanol, NADP) (EC 1.1.1.1, 1.1.1.184, 1.1.1.2, 1.1.1.21, 1.1.1.71), encoded by k141_1188_265 or k141_321_1 or k141_729_16.
- D-Glycerate 2-phosphate <=> H2O + Phosphoenolpyruvate in the cytosol. Enolase (EC 4.2.1.11), encoded by k141_1188_69.
- ADP + H+ + Phosphoenolpyruvate => ATP + Pyruvate in the cytosol. Pyruvate kinase (EC 2.7.1.40), encoded by k141_1188_33 or k141_724_1.
- L-Lactate + NAD+ <=> H+ + NADH + Pyruvate in the cytosol. L-lactate dehydrogenase (EC 1.1.1.27), encoded by k141_1188_245 or k141_1248_13 or k141_860_2.
- CoA + NAD+ + Pyruvate => Acetyl-CoA + CO2 + NADH in the cytosol. Pyruvate dehydrogenase (EC 1.2.1.51, 1.2.4.1, 1.8.1.4, 2.3.1.12), encoded by k141_1188_90 or k141_558_25 or k141_5_17 or (k141_1188_90 and k141_5_16) or (k141_5_16 and k141_5_17) or (k141_1188_90 and k141_5_16 and k141_5_17) or (k141_558_25 and k141_5_16 and k141_5_17).
- ATP + H2O + Pyruvate => AMP + 2 H+ + Phosphoenolpyruvate + Phosphate in the cytosol. Phosphoenolpyruvate synthase (EC 2.7.9.2), encoded by k141_634_85.
- D-Fructose 1,6-bisphosphate <=> Dihydroxyacetone phosphate + Glyceraldehyde 3-phosphate in the cytosol. Fructose-bisphosphate aldolase (EC 4.1.2.13), encoded by k141_706_56.
- Dihydroxyacetone phosphate <=> Glyceraldehyde 3-phosphate in the cytosol. Triose-phosphate isomerase (EC 5.3.1.1), encoded by k141_1248_15 or k141_1248_16.
- Glyceraldehyde 3-phosphate + NAD+ + Phosphate <=> 3-Phospho-D-glyceroyl phosphate + H+ + NADH in the cytosol. Glyceraldehyde-3-phosphate dehydrogenase (EC 1.2.1.12, 1.2.1.59), encoded by k141_1188_198.
- 3-Phospho-D-glyceroyl phosphate + H+ + NADPH => Glyceraldehyde 3-phosphate + NADP+ + Phosphate in the cytosol. Glyceraldehyde-3-phosphate dehydrogenase (NAD(P)+) (phosphorylating) (EC 1.2.1.13, 1.2.1.59), encoded by k141_1188_198.
- 3-Phospho-D-glycerate + ATP <=> 3-Phospho-D-glyceroyl phosphate + ADP in the cytosol. Phosphoglycerate kinase (EC 2.7.2.3), encoded by k141_1152_2 or k141_1248_16.
- D-Fructose 1,6-bisphosphate + H2O => D-Fructose 6-phosphate + Phosphate in the cytosol. Fructose-bisphosphatase (EC 3.1.3.11), encoded by k141_1188_153 or k141_634_65.
- D-Glucose 1-phosphate + H2O => D-Glucose + Phosphate in the cytosol. Glucose-1-phosphatase (EC 3.1.3.10), encoded by k141_1188_158 or k141_1248_110 or k141_634_65.
- D-Glucose 1-phosphate + H2O => D-Glucose + Phosphate in the periplasm. Glucose-1-phosphatase (EC 3.1.3.10), encoded by k141_634_150.
- Dihydrolipolprotein H2S2X + NAD+ => H+ + Lipoylprotein S2X + NADH in the cytosol. Glycine-cleavage complex (EC 1.8.1.4), encoded by k141_1188_90 or k141_558_25 or (k141_1247_118 and k141_558_25).
- ATP + D-Glucose 1-phosphate + H+ => ADPglucose + Diphosphate in the cytosol. Glucose-1-phosphate adenylyltransferase (EC 2.7.7.27), encoded by k141_768_47.
- ATP + Alpha D-glucose => ADP + Alpha-D-glucose 6 phosphate + H+ in the cytosol. Glucokinase/hexokinase (glc-A), encoded by k141_189_13.
- D-Glycerate 2-phosphate <=> 3-Phospho-D-glycerate in the cytosol. Phosphoglycerate mutase (EC 5.4.2.1, 5.4.2.11, 5.4.2.12), encoded by k141_326_1 or k141_531_2 or k141_705_2.
- Glycogen C6H10O5 => Branching glycogen in the cytosol. 1,4-alpha-glucan branching enzyme (glycogen -> bglycogen) (EC 2.4.1.18), encoded by k141_1188_44.
- Branching glycogen => Glycogen C6H10O5 in the cytosol. Glycogen debranching enzyme (bglycogen -> glycogen) (EC 2.4.1.18), encoded by k141_1188_27.

Subsystem: Glycolysis / Gluconeogenesis